MetaCyc:pentose phosphate pathway (non-oxidative branch) I in an organism or community that the file does not name
Subsystem of Model Exported from COBRA Toolbox (emilpaulitz/PCM), a genome-scale metabolic model of an organism or community that the file does not name. It holds 8 reactions and 4 genes.

1. D-Fructose 6-phosphate:D-glyceraldehyde-3-phosphate glycolaldehyde transferase, EC 2.2.1.1
   D-Fructose 6-phosphate + Glyceraldehyde 3-phosphate + 0.173234 prot_G00441 -> 2 H+, proton + Xylulose 5-phosphate + Erythrose 4-phosphate  (chloroplast)
   Genes: ATN13_2G44400
   Rhea 27626, 27627; KEGG R01067; MetaNetX MNXR106812

2. D-Fructose 6-phosphate:D-glyceraldehyde-3-phosphate glycolaldehyde transferase (reversible), EC 2.2.1.1
   2 H+, proton + Xylulose 5-phosphate + Erythrose 4-phosphate + 0.173234 prot_G00441 -> D-Fructose 6-phosphate + Glyceraldehyde 3-phosphate  (chloroplast)
   Genes: ATN13_2G44400
   Rhea 27626, 27627; KEGG R01067; MetaNetX MNXR106812

3. D-Fructose 6-phosphate:D-glyceraldehyde-3-phosphate glycolaldehyde transferase, EC 2.2.1.1
   D-Fructose 6-phosphate + Glyceraldehyde 3-phosphate + 0.173354 prot_G00661 -> 2 H+, proton + Xylulose 5-phosphate + Erythrose 4-phosphate  (chloroplast)
   Genes: ATN13_3G55910
   Rhea 27626, 27627; KEGG R01067; MetaNetX MNXR106812

4. D-Fructose 6-phosphate:D-glyceraldehyde-3-phosphate glycolaldehyde transferase (reversible), EC 2.2.1.1
   2 H+, proton + Xylulose 5-phosphate + Erythrose 4-phosphate + 0.173354 prot_G00661 -> D-Fructose 6-phosphate + Glyceraldehyde 3-phosphate  (chloroplast)
   Genes: ATN13_3G55910
   Rhea 27626, 27627; KEGG R01067; MetaNetX MNXR106812

5. sedoheptulose-7-phosphate:D-glyceraldehyde-3-phosphate glyceronetransferase (reversible), EC 2.2.1.2
   D-Fructose 6-phosphate + Erythrose 4-phosphate + 0.495503 prot_G01431 -> 2 H+, proton + Glyceraldehyde 3-phosphate + Sedoheptulose 7-phosphate  (chloroplast)
   Genes: ATN13_5G21230
   Rhea 17053, 17054; KEGG R08575; MetaNetX MNXR112107

6. sedoheptulose-7-phosphate:D-glyceraldehyde-3-phosphate glyceronetransferase, EC 2.2.1.2
   2 H+, proton + Glyceraldehyde 3-phosphate + Sedoheptulose 7-phosphate + 0.849979 prot_G01431 -> D-Fructose 6-phosphate + Erythrose 4-phosphate  (chloroplast)
   Genes: ATN13_5G21230
   Rhea 17053, 17054; KEGG R08575; MetaNetX MNXR112107

7. D-Ribulose-5-phosphate 3-epimerase (reversible), EC 5.1.3.1
   Xylulose 5-phosphate + 0.000975235 prot_G01461 -> Ribulose 5-phosphate  (chloroplast)
   Genes: ATN13_5G60290
   Rhea 13677, 13678; KEGG R01529; MetaNetX MNXR104083

8. D-Ribulose-5-phosphate 3-epimerase, EC 5.1.3.1
   Ribulose 5-phosphate + 0.000975235 prot_G01461 -> Xylulose 5-phosphate  (chloroplast)
   Genes: ATN13_5G60290
   Rhea 13677, 13678; KEGG R01529; MetaNetX MNXR104083